Cardiolipin Biosynthesis CL(i-14:0/a-17:0/i-16:0/a-15:0) (SMP0061610, PW062562)

Organism: Homo sapiens
Category: Disease

Reactions:
1. NADH + Dihydroxyacetone phosphate + Hydrogen Ion => NAD + Glycerol 3-phosphate; catalyst: Glycerol-3-phosphate dehydrogenase [NAD(+)], cytoplasmic (GPD1)
2. Isotetradecanoyl-CoA + Glycerol 3-phosphate => Coenzyme A + LPA(i-14:0/0:0); catalyst: Glycerol-3-phosphate acyltransferase 1, mitochondrial (GPAM)
3. LPA(i-14:0/0:0) + Anteisoheptadecanoyl-CoA => Coenzyme A + PA(i-14:0/a-17:0); catalyst: 1-acyl-sn-glycerol-3-phosphate acyltransferase epsilon (AGPAT5)
4. PA(i-14:0/a-17:0) + Cytidine triphosphate => CDP-DG(i-14:0/a-17:0) + Pyrophosphate; catalyst: Phosphatidate cytidylyltransferase 2 (CDS2); EC 2.7.7.41
5. CDP-DG(i-14:0/a-17:0) + Glycerol 3-phosphate => Cytidine monophosphate + PGP(i-14:0/a-17:0); catalyst: CDP-diacylglycerol--glycerol-3-phosphate 3-phosphatidyltransferase, mitochondrial (PGS1); EC 2.7.8.5
6. Water + PGP(i-14:0/a-17:0) => PG(i-14:0/a-17:0) + Phosphate; catalyst: Phosphatidylglycerophosphatase and protein-tyrosine phosphatase 1 (PTPMT1)
7. PG(i-14:0/a-17:0) + CDP-DG(i-16:0/a-15:0) => Cytidine monophosphate + CL(i-14:0/a-17:0/i-16:0/a-15:0); catalyst: Cardiolipin synthase (CRLS1)

Linked pathways:
Glycolysis via Dihydroxyacetone phosphate

Proteins:
Phosphatidate cytidylyltransferase 2 (CDS2, O95674); Cardiolipin synthase (CRLS1, Q9UJA2); CDP-diacylglycerol--glycerol-3-phosphate 3-phosphatidyltransferase, mitochondrial (PGS1, Q32NB8); Glycerol-3-phosphate acyltransferase 1, mitochondrial (GPAM, Q9HCL2); Glycerol-3-phosphate dehydrogenase [NAD(+)], cytoplasmic (GPD1, P21695); Phosphatidylglycerophosphatase and protein-tyrosine phosphatase 1 (PTPMT1, Q8WUK0); 1-acyl-sn-glycerol-3-phosphate acyltransferase epsilon (AGPAT5, Q9NUQ2)

Metabolites:
Anteisoheptadecanoyl-CoA; CDP-DG(i-14:0/a-17:0); CDP-DG(i-16:0/a-15:0); CL(i-14:0/a-17:0/i-16:0/a-15:0); Coenzyme A; Cytidine monophosphate; Cytidine triphosphate; Dihydroxyacetone phosphate; Glycerol 3-phosphate; Hydrogen Ion; Isotetradecanoyl-CoA; LPA(i-14:0/0:0); NAD; NADH; PA(i-14:0/a-17:0); PG(i-14:0/a-17:0); PGP(i-14:0/a-17:0); Phosphate; Pyrophosphate; Water

Description:
Cardiolipin (CL) is an important component of the inner mitochondrial membrane where it constitutes about 20% of the total lipid composition. It is essential for the optimal function of numerous enzymes that are involved in mitochondrial energy metabolism. (Wikipedia) Cardiolipin biosynthesis occurs mainly in the mitochondria, but there also exists an alternative synthesis route for CDP-diacylglycerol that takes place in the endoplasmic reticulum. This second route may supplement this pathway. All membrane-localized enzymes are coloured dark green in the image. First, dihydroxyacetone phosphate (or glycerone phosphate) from glycolysis is used by the cytosolic enzyme glycerol-3-phosphate dehydrogenase [NAD(+)] to synthesize sn-glycerol 3-phosphate. Second, the mitochondrial outer membrane enzyme glycerol-3-phosphate acyltransferase esterifies an acyl-group to the sn-1 position of sn-glycerol 3-phosphate to form 1-acyl-sn-glycerol 3-phosphate (lysophosphatidic acid or LPA). Third, the enzyme 1-acyl-sn-glycerol-3-phosphate acyltransferase converts LPA into phosphatidic acid (PA or 1,2-diacyl-sn-glycerol 3-phosphate) by esterifying an acyl-group to the sn-2 position of the glycerol backbone. PA is then transferred to the inner mitochondrial membrane to continue cardiolipin synthesis. Fourth, magnesium-dependent phosphatidate cytidylyltransferase catalyzes the conversion of PA into CDP-diacylglycerol. Fifth, CDP-diacylglycerol--glycerol-3-phosphate 3-phosphatidyltransferase synthesizes phosphatidylglycerophosphate (PGP). Sixth, phosphatidylglycerophosphatase and protein-tyrosine phosphatase dephosphorylates PGP to form phosphatidylglycerol (PG). Last, cardiolipin synthase catalyzes the synthesis of cardiolipin by transferring a phosphatidyl group from a second CDP-diacylglycerol to PG. It requires a divalent metal cation cofactor. Newly synthesized cardiolipins undergo remodeling, a process carried out by the enzyme tafazzin. A mutated tafazzin gene disrupts this post-synthetic remodeling and causes Barth syndrome (BTHS), an X-linked human disease (PMID: 16973164). BTHS patients seem to lack acyl specificity and consequently, many potential cardiolipin species can exist (PMID: 16226238).

References:
PMID 16678169, PMID 21173190, PMID 22409430, PMID 18238778, PMID 16460752, PMID 24549054, PMID 7772607, PMID 14702039, PMID 17974005